Reactions with no subsystem in Klebsiella oxytoca (metagenomic species pangenome msp_0140) (part 3 of 3)
Subsystem of Gut microbiome atlas model msp_0140, a genome-scale metabolic model of Klebsiella oxytoca (metagenomic species pangenome msp_0140). It holds 544 reactions.

reaction | equation | compartment | EC | gene rule | PMID
rxn07992: 3-oxoacyl-[acyl-carrier-protein] reductase (n-C18:0) | NADPH + H+ + 3-Oxooctadecanoyl-[acyl-carrier protein] -> NADP + R-3-Hydroxyoctadecanoyl-acyl-carrierprotein- | cytosol | 1.1.1.100 | - | -
rxn07993: 3-oxoacyl-[acyl-carrier-protein] reductase (n-C18:1) | NADPH + H+ + 3-oxo-cis-vacc-11-enoyl-[acyl-carrier protein] -> NADP + (R)-3-hydroxy-cis-vacc-11-enoyl-[acyl-carrier protein] | cytosol | 1.1.1.100 | - | -
rxn07994: 3-oxoacyl-[acyl-carrier-protein] reductase (n-C4:0) | NADPH + H+ + Acetoacetyl-ACP -> NADP + (R)-3-Hydroxyacyl-[acyl-carrier protein] | cytosol | 1.1.1.100 | - | -
rxn08131: 4-amino-2-methyl-5-phosphomethylpyrimidine synthetase | H2O + NAD + AIR -> NADH + 2 Formate + 4 H+ + 4-Amino-5-phosphomethyl-2-methylpyrimidine | cytosol | - | - | -
rxn08180: Biotin synthase | S-Adenosyl-L-methionine + S + Dethiobiotin -> L-Methionine + H+ + BIOT + 5'-Deoxyadenosine | cytosol | 2.8.1.6 | - | -
rxn08294: diacylglycerol kinase (n-C12:0) | ATP + 1,2-Diacyl-sn-glycerol didodecanoyl -> ADP + 1,2-didodecanoyl-sn-glycerol 3-phosphate | cytosol | 2.7.1.107 | - | -
rxn08295: diacylglycerol kinase (n-C14:0) | ATP + 1,2-Diacyl-sn-glycerol ditetradecanoyl -> ADP + 1,2-ditetradecanoyl-sn-glycerol 3-phosphate | cytosol | 2.7.1.107 | - | -
rxn08296: diacylglycerol kinase (n-C14:1) | ATP + 1,2-Diacyl-sn-glycerol ditetradec-7-enoyl -> ADP + 1,2-ditetradec-7-enoyl-sn-glycerol 3-phosphate | cytosol | 2.7.1.107 | - | -
rxn08297: diacylglycerol kinase (n-C16:0) | ATP + 1,2-Diacyl-sn-glycerol dihexadecanoyl -> ADP + 1,2-dihexadecanoyl-sn-glycerol 3-phosphate | cytosol | 2.7.1.107 | - | -
rxn08298: diacylglycerol kinase (n-C16:1) | ATP + 1,2-Diacyl-sn-glycerol dihexadec-9-enoyl -> ADP + 1,2-dihexadec-9-enoyl-sn-glycerol 3-phosphate | cytosol | 2.7.1.107 | - | -
rxn08299: diacylglycerol kinase (n-C18:0) | ATP + 1,2-Diacyl-sn-glycerol dioctadecanoyl -> ADP + 1,2-dioctadecanoyl-sn-glycerol 3-phosphate | cytosol | 2.7.1.107 | - | -
rxn08300: diacylglycerol kinase (n-C18:1) | ATP + 1,2-Diacyl-sn-glycerol dioctadec-11-enoyl -> ADP + 1,2-dioctadec-11-enoyl-sn-glycerol 3-phosphate | cytosol | 2.7.1.107 | - | -
rxn08386: enoyl-[acyl-carrier-protein] reductase (NADH) (n-C12:1) | NADH + H+ + trans-3-cis-5-dodecenoyl-[acyl-carrier protein] -> NAD + cis-dodec-5-enoyl-[acyl-carrier protein] | cytosol | 1.3.1.9 | - | -
rxn08387: enoyl-[acyl-carrier-protein] reductase (NADPH) (n-C12:1) | NADPH + H+ + trans-3-cis-5-dodecenoyl-[acyl-carrier protein] -> NADP + cis-dodec-5-enoyl-[acyl-carrier protein] | cytosol | 1.3.1.10 | - | -
rxn08390: enoyl-[acyl-carrier-protein] reductase (NADH) (n-C14:1) | NADH + H+ + trans-3-cis-7-myristoleoyl-[acyl-carrier protein] -> NAD + Tetradecenoyl-ACP | cytosol | 1.3.1.9 | - | -
rxn08435: fatty-acyl-ACP hydrolase | H2O + Tetradecenoyl-ACP -> H+ + ACP + tetradecenoate | cytosol | 3.1.2.14 | - | -
rxn08391: enoyl-[acyl-carrier-protein] reductase (NADPH) (n-C14:1) | NADPH + H+ + trans-3-cis-7-myristoleoyl-[acyl-carrier protein] -> NADP + Tetradecenoyl-ACP | cytosol | 1.3.1.10 | - | -
rxn08394: enoyl-[acyl-carrier-protein] reductase (NADH) (n-C16:1) | NADH + H+ + trans-3-cis-9-palmitoleoyl-[acyl-carrier protein] -> NAD + Hexadecenoyl-ACP | cytosol | 1.3.1.9 | - | -
rxn08437: fatty-acyl-ACP hydrolase | H2O + Hexadecenoyl-ACP -> H+ + ACP + hexadecenoate | cytosol | 3.1.2.14 | - | -
rxn08395: enoyl-[acyl-carrier-protein] reductase (NADPH) (n-C16:1) | NADPH + H+ + trans-3-cis-9-palmitoleoyl-[acyl-carrier protein] -> NADP + Hexadecenoyl-ACP | cytosol | 1.3.1.10 | - | -
rxn08396: enoyl-[acyl-carrier-protein] reductase (NADH) (n-C18:0) | NADH + H+ + trans-octadec-2-enoyl-[acyl-carrier protein] -> NAD + Octadecanoyl-ACP | cytosol | 1.3.1.9 | - | -
rxn08397: enoyl-[acyl-carrier-protein] reductase (NADPH) (n-C18:0) | NADPH + H+ + trans-octadec-2-enoyl-[acyl-carrier protein] -> NADP + Octadecanoyl-ACP | cytosol | 1.3.1.10 | - | -
rxn08398: enoyl-[acyl-carrier-protein] reductase (NADH) (n-C18:1) | NADH + H+ + trans-3-cis-11-vacceoyl-[acyl-carrier protein] -> NAD + Octadecenoyl-ACP | cytosol | 1.3.1.9 | - | -
rxn09455: fatty-acyl-ACP hydrolase | H2O + Octadecenoyl-ACP -> H+ + ACP + octadecenoate | cytosol | 3.1.2.14 | - | -
rxn08399: enoyl-[acyl-carrier-protein] reductase (NADPH) (n-C18:1) | NADPH + H+ + trans-3-cis-11-vacceoyl-[acyl-carrier protein] -> NADP + Octadecenoyl-ACP | cytosol | 1.3.1.10 | - | -
rxn08448: fatty-acid-CoA ligase (decanoate transport via vectoral Co-A coupling) | ATP + CoA + H+ + Decanoate -> PPi + AMP + Decanoyl-CoA | cytosol | 6.2.1.3 | - | -
rxn08456: fatty-acid-CoA ligase (hexanoate transport via vectoral Co-A coupling) | ATP + CoA + H+ + Hexanoate -> PPi + AMP + Hexanoyl-CoA | cytosol | 6.2.1.3 | - | -
rxn08457: fatty-acid-CoA ligase (octanoate transport via vectoral Co-A coupling) | ATP + CoA + H+ + octanoate -> PPi + AMP + Octanoyl-CoA | cytosol | 6.2.1.3 | - | -
rxn08668: Glycerophosphodiester phosphodiesterase (Glycerophosphoserine) | H2O + Glycerophosphoserine -> L-Serine + Glycerol-3-phosphate | cytosol | 3.1.4.46 | - | -
rxn10111: Phosphatidylserine syntase (Ecoli) | L-Serine + CDP-diacylglycerol -> CMP + phosphatidylserine (Ecoli) | cytosol | 2.7.8.8 | - | -
rxn10110: Phosphatidylserine decarboxylase (Ecoli) | H+ + phosphatidylserine (Ecoli) -> CO2 + Phosphatidylethanolamine (Ecoli) | cytosol | 4.1.1.65 | - | -
rxn08767: 3-ketoacyl-CoA thiolase | CoA + 3-Oxostearoyl-CoA -> Acetyl-CoA + Palmitoyl-CoA | cytosol | 2.3.1.16 | - | -
rxn08803: Lysophospholipase L1 (2-acylglycerophosphoethanolamine, n-C12:0) (periplasm) | H2O + 1-Acyl-sn-glycero-3-phosphoethanolamine dodecanoyl -> H+ + Glycerophosphoethanolamine + ddca | cytosol | 3.1.1.5 | - | -
rxn08804: Lysophospholipase L1 (2-acylglycerophosphoethanolamine, n-C14:0) (periplasm) | H2O + 1-Acyl-sn-glycero-3-phosphoethanolamine tetradecanoyl -> H+ + Glycerophosphoethanolamine + Myristic acid | cytosol | 3.1.1.5 | - | -
rxn08805: Lysophospholipase L1 (2-acylglycerophosphoethanolamine, n-C14:1) (periplasm) | H2O + 1-Acyl-sn-glycero-3-phosphoethanolamine tetradec-7-enoyl -> H+ + Glycerophosphoethanolamine + tetradecenoate | cytosol | 3.1.1.5 | - | -
rxn08806: Lysophospholipase L1 (2-acylglycerophosphoethanolamine, n-C16:0) (periplasm) | H2O + 1-Acyl-sn-glycero-3-phosphoethanolamine hexadecanoyl -> H+ + Palmitate + Glycerophosphoethanolamine | cytosol | 3.1.1.5 | - | -
rxn08807: Lysophospholipase L1 (2-acylglycerophosphoethanolamine, n-C16:1) (periplasm) | H2O + 1-Acyl-sn-glycero-3-phosphoethanolamine hexadec-9-enoyl -> H+ + Glycerophosphoethanolamine + hexadecenoate | cytosol | 3.1.1.5 | - | -
rxn08808: Lysophospholipase L1 (2-acylglycerophosphoethanolamine, n-C18:0) (periplasm) | H2O + H+ + L-2-Lysophosphatidylethanolamine -> Glycerophosphoethanolamine + ocdca | cytosol | 3.1.1.5 | - | -
rxn08809: Lysophospholipase L1 (2-acylglycerophosphoethanolamine, n-C18:1) (periplasm) | H2O + L-2-Lysophosphatidylethanolamine -> H+ + Glycerophosphoethanolamine + octadecenoate | cytosol | 3.1.1.5 | - | -
rxn08810: Lysophospholipase L1 (2-acylglycerophosphoglycerol, n-C12:0) (periplasm) | H2O + 1-Acyl-sn-glycero-3-phosphoglycerol dodecanoyl -> H+ + ddca + Glycerophosphoglycerol | cytosol | 3.1.1.5 | - | -
rxn08669: Glycerophosphodiester phosphodiesterase (Glycerophosphoglycerol) | H2O + Glycerophosphoglycerol -> Glycerol-3-phosphate + Glycerol | cytosol | 3.1.4.46 | - | -
rxn08811: Lysophospholipase L1 (2-acylglycerophosphoglycerol, n-C14:0) (periplasm) | H2O + 1-Acyl-sn-glycero-3-phosphoglycerol tetradecanoyl -> H+ + Glycerophosphoglycerol + Myristic acid | cytosol | 3.1.1.5 | - | -
rxn08812: Lysophospholipase L1 (2-acylglycerophosphoglycerol, n-C14:1) (periplasm) | H2O + 1-Acyl-sn-glycero-3-phosphoglycerol tetradec-7-enoyl -> H+ + Glycerophosphoglycerol + tetradecenoate | cytosol | 3.1.1.5 | - | -
rxn08813: Lysophospholipase L1 (2-acylglycerophosphoglycerol, n-C16:0) (periplasm) | H2O + 1-Acyl-sn-glycero-3-phosphoglycerol hexadecanoyl -> H+ + Palmitate + Glycerophosphoglycerol | cytosol | 3.1.1.5 | - | -
rxn08814: Lysophospholipase L1 (2-acylglycerophosphoglycerol, n-C16:1) (periplasm) | H2O + 1-Acyl-sn-glycero-3-phosphoglycerol hexadec-9-enoyl -> H+ + Glycerophosphoglycerol + hexadecenoate | cytosol | 3.1.1.5 | - | -
rxn08815: Lysophospholipase L1 (2-acylglycerophosphoglycerol, n-C18:0) (periplasm) | H2O + 1-Acyl-sn-glycero-3-phosphoglycerol octadecanoyl -> H+ + ocdca + Glycerophosphoglycerol | cytosol | 3.1.1.5 | - | -
rxn08816: Lysophospholipase L1 (2-acylglycerophosphoglycerol, n-C18:1) (periplasm) | H2O + 1-Acyl-sn-glycero-3-phosphoglycerol octadec-11-enoyl -> H+ + Glycerophosphoglycerol + octadecenoate | cytosol | 3.1.1.5 | - | -
rxn08817: Lysophospholipase L2 (2-acylglycerophosphotidate, n-C12:0) | H2O + 2-dodecanoyl-sn-glycerol 3-phosphate -> H+ + Glycerol-3-phosphate + ddca | cytosol | 3.1.1.5 | - | -
rxn08818: Lysophospholipase L2 (2-acylglycerophosphotidate, n-C14:0) | H2O + 2-tetradecanoyl-sn-glycerol 3-phosphate -> H+ + Glycerol-3-phosphate + Myristic acid | cytosol | 3.1.1.5 | - | -
rxn08819: Lysophospholipase L2 (2-acylglycerophosphotidate, n-C14:1) | H2O + 2-tetradec-7-enoyl-sn-glycerol 3-phosphate -> H+ + Glycerol-3-phosphate + tetradecenoate | cytosol | 3.1.1.5 | - | -
rxn08820: Lysophospholipase L2 (2-acylglycerophosphotidate, n-C16:0) | H2O + 2-hexadecanoyl-sn-glycerol 3-phosphate -> H+ + Glycerol-3-phosphate + Palmitate | cytosol | 3.1.1.5 | - | -
rxn08821: Lysophospholipase L2 (2-acylglycerophosphotidate, n-C16:1) | H2O + 2-hexadec-9-enoyl-sn-glycerol 3-phosphate -> H+ + Glycerol-3-phosphate + hexadecenoate | cytosol | 3.1.1.5 | - | -
rxn08822: Lysophospholipase L2 (2-acylglycerophosphotidate, n-C18:0) | H2O + 2-octadecanoyl-sn-glycerol 3-phosphate -> H+ + Glycerol-3-phosphate + ocdca | cytosol | 3.1.1.5 | - | -
rxn08823: Lysophospholipase L2 (2-acylglycerophosphotidate, n-C18:1) | H2O + 2-octadec-11-enoyl-sn-glycerol 3-phosphate -> H+ + Glycerol-3-phosphate + octadecenoate | cytosol | 3.1.1.5 | - | -
rxn08838: Lysophospholipase L2 (2-acylglycerophosphoethanolamine, n-C12:0) | H2O + 2-Acyl-sn-glycero-3-phosphoethanolamine dodecanoyl -> H+ + Glycerophosphoethanolamine + ddca | cytosol | 3.1.1.5 | - | -
rxn08839: Lysophospholipase L2 (2-acylglycerophosphoethanolamine, n-C14:0) | H2O + 2-Acyl-sn-glycero-3-phosphoethanolamine tetradecanoyl -> H+ + Glycerophosphoethanolamine + Myristic acid | cytosol | 3.1.1.5 | - | -
rxn08840: Lysophospholipase L2 (2-acylglycerophosphoethanolamine, n-C14:1) | H2O + 2-Acyl-sn-glycero-3-phosphoethanolamine tetradec-7-enoyl -> H+ + Glycerophosphoethanolamine + tetradecenoate | cytosol | 3.1.1.5 | - | -
rxn08841: Lysophospholipase L2 (2-acylglycerophosphoethanolamine, n-C16:0) | H2O + 2-Acyl-sn-glycero-3-phosphoethanolamine (n-C16:0) -> H+ + Palmitate + Glycerophosphoethanolamine | cytosol | 3.1.1.5 | - | -
rxn08842: Lysophospholipase L2 (2-acylglycerophosphoethanolamine, n-C16:1) | H2O + 2-Acyl-sn-glycero-3-phosphoethanolamine hexadec-9-enoyl -> H+ + Glycerophosphoethanolamine + hexadecenoate | cytosol | 3.1.1.5 | - | -
rxn08843: Lysophospholipase L2 (2-acylglycerophosphoethanolamine, n-C18:0) | H2O + 2-Acyl-sn-glycero-3-phosphoethanolamine (n-C18:0) -> H+ + Glycerophosphoethanolamine + ocdca | cytosol | 3.1.1.5 | - | -
rxn08844: Lysophospholipase L2 (2-acylglycerophosphoethanolamine, n-C18:1) | H2O + 2-Acyl-sn-glycero-3-phosphoethanolamine octadec-11-enoyl -> H+ + Glycerophosphoethanolamine + octadecenoate | cytosol | 3.1.1.5 | - | -
rxn08845: Lysophospholipase L2 (2-acylglycerophosphoglycerol, n-C12:0) | H2O + 2-Acyl-sn-glycero-3-phosphoglycerol dodecanoyl -> H+ + ddca + Glycerophosphoglycerol | cytosol | 3.1.1.5 | - | -
rxn08846: Lysophospholipase L2 (2-acylglycerophosphoglycerol, n-C14:0) | H2O + 2-Acyl-sn-glycero-3-phosphoglycerol tetradecanoyl -> H+ + Glycerophosphoglycerol + Myristic acid | cytosol | 3.1.1.5 | - | -
rxn08847: Lysophospholipase L2 (2-acylglycerophosphoglycerol, n-C14:1) | H2O + 2-Acyl-sn-glycero-3-phosphoglycerol tetradec-7-enoyl -> H+ + Glycerophosphoglycerol + tetradecenoate | cytosol | 3.1.1.5 | - | -
rxn08848: Lysophospholipase L2 (2-acylglycerophosphoglycerol, n-C16:0) | H2O + 2-Acyl-sn-glycero-3-phosphoglycerol hexadecanoyl -> H+ + Palmitate + Glycerophosphoglycerol | cytosol | 3.1.1.5 | - | -
rxn08849: Lysophospholipase L2 (2-acylglycerophosphoglycerol, n-C16:1) | H2O + 2-Acyl-sn-glycero-3-phosphoglycerol hexadec-9-enoyl -> H+ + Glycerophosphoglycerol + hexadecenoate | cytosol | 3.1.1.5 | - | -
rxn08850: Lysophospholipase L2 (2-acylglycerophosphoglycerol, n-C18:0) | H2O + 2-Acyl-sn-glycero-3-phosphoglycerol octadecanoyl -> H+ + ocdca + Glycerophosphoglycerol | cytosol | 3.1.1.5 | - | -
rxn08851: Lysophospholipase L2 (2-acylglycerophosphoglycerol, n-C18:1) | H2O + 2-Acyl-sn-glycero-3-phosphoglycerol octadec-11-enoyl -> H+ + Glycerophosphoglycerol + octadecenoate | cytosol | 3.1.1.5 | - | -
rxn08857: Lysyl-tRNA synthetase | ATP + L-Lysine + H+ + tRNA(Lys) -> PPi + AMP + L-Lysine-tRNA (Lys) | cytosol | 6.1.1.6 | - | -
rxn08926: murein L,D-carboxypeptidase (murein5px4p) (periplasm) | H2O + two disacharide linked murein units, pentapeptide crosslinked tetrapeptide (A2pm->D-ala) (middle of chain) <-> Ala-Ala + two disacharide linked murein units, tripeptide crosslinked tetrapeptide (A2pm->D-ala) (middle of chain) | cytosol | 3.4.17.13 | - | -
rxn08928: murein L,D-carboxypeptidase (murein5p5p) (periplasm) | H2O + two linked disacharide pentapeptide murein units (uncrosslinked, middle of chain) <-> Ala-Ala + two linked disacharide pentapeptide and tripeptide murein units (uncrosslinked, middle of chain) | cytosol | 3.4.17.13 | - | -
rxn08930: murein L,D-carboxypeptidase (murein5px3p) (periplasm) | H2O + two disacharide linked murein units, pentapeptide corsslinked tripeptide (A2pm->A2pm) (middle of chain) <-> Ala-Ala + two disacharide linked murein units, tripeptide crosslinked tripeptide (A2pm->A2pm) (middle of chain) | cytosol | 3.4.17.13 | - | -
rxn09010: 5'-nucleotidase (dIMP) | H2O + dIMP -> Phosphate + H+ + Deoxyinosine | cytosol | 3.1.3.5 | - | -
rxn09016: Nucleoside triphosphate tripolyhydrolase | H2O + GTP -> H+ + Guanosine + Triphosphate | cytosol | 3.1.5.1 | - | -
rxn09069: phosphoadenylyl-sulfate reductase (glutaredoxin) | 3-phosphoadenylylsulfate + glutaredoxin (reduced) -> Adenosine 3-5-bisphosphate + Sulfite + glutaredoxin (oxidized) | cytosol | 1.8.4.8 | - | -
rxn00137: Adenosine 3',5'-bisphosphate 3'(2')-phosphohydrolase | H2O + Adenosine 3-5-bisphosphate -> Phosphate + AMP + H+ | cytosol | 3.1.3.7 | - | -
rxn09176: polyphosphate kinase | ATP + Phosphate + H+ <-> ADP + PPi | cytosol | 2.7.4.1 | - | -
rxn09341: UDP-N-acetyl-D-glucosamine pyrophosphohydrolase (periplasm) | H2O + UDP-N-acetylglucosamine -> UMP + N-Acetyl-D-glucosamine1-phosphate | cytosol | 3.6.1.45 | - | -
rxn08038: N-acetyl-D-glucosamine 1-phosphatase (periplasm) | H2O + N-Acetyl-D-glucosamine1-phosphate -> Phosphate + H+ + N-Acetyl-D-glucosamine | cytosol | 3.1.3.10 | - | -
rxn13990: ATP:N-acetyl-D-glucosamine 1-phosphotransferase | ATP + N-Acetyl-D-glucosamine <-> ADP + N-Acetyl-D-glucosamine1-phosphate | cytosol | 2.7.1.162 | - | -
rxn09348: UDPgalactose pyrophosphohydrolase | H2O + UDP-galactose -> UMP + D-Galactose 1-phosphate | cytosol | 3.6.1.45 | - | -
rxn08571: D-galactose 1-phosphatase | H2O + D-Galactose 1-phosphate -> Phosphate + H+ + Galactose | cytosol | 3.1.3.10 | - | -
rxn09355: UDP-D-glucuronate pyrophosphohydrolase (periplasm) | H2O + UDPglucuronate -> UMP + D-Glucuronate 1-phosphate | cytosol | 3.6.1.45 | - | -
rxn09395: L-sorbitol dehydrogenase (L-sorbose-producing) | NADH + H+ + L-Sorbose -> NAD + D-Gulitol | cytosol | 1.1.1.14 | - | -
rxn09399: 1,4-alpha-glucan branching enzyme | Amylose <-> Glycogen | cytosol | 2.4.1.18 | - | -
rxn05740: cpd00155 phosphorylase | Phosphate + H+ + Glycogen <-> Glucose-1-phosphate + glycogen(n-1) | cytosol | 2.4.1.1 | - | -
rxn10363: glycogen phosphorylase | Phosphate + H+ + branching glycogen <-> Glucose-1-phosphate + glycogen(n-1)branch | cytosol | 2.4.1.1 | - | -
rxn08615: glycogen synthase (ADPGlc) | ADPglucose + glycogen(n-1) <-> ADP + Glycogen | cytosol | 2.4.1.21 | - | -
rxn08605: 1,4-alpha-glucan branching enzyme (glycogen -> bglycogen) | Glycogen <-> branching glycogen | cytosol | 2.4.1.18 | - | -
rxn09398: glycogen synthase (UDPGlc) | UDP-glucose + glycogen(n-1) <-> UDP + Glycogen | cytosol | 2.4.1.11 | - | -
rxn09445: fatty-acid--CoA ligase (n-C26:0), peroxisomal | ATP + CoA + H+ + hexacosanoate -> PPi + AMP + Hexacosanoyl-CoA | cytosol | 6.2.1.3 | - | -
rxn09446: fatty-acid--CoA ligase (n-C24:0), peroxisomal | ATP + CoA + H+ + tetracosanoate -> PPi + AMP + Lignoceroyl-CoA | cytosol | 6.2.1.3 | - | -
rxn09454: fatty-acyl-ACP hydrolase | H2O + Octadecynoyl-ACP -> H+ + ACP + octadecynoate | cytosol | 3.1.2.14 | - | -
rxn09447: fatty-acid--CoA ligase (octadecynoate) | ATP + CoA + H+ + octadecynoate -> PPi + AMP + Octadecynoyl-CoA | cytosol | 6.2.1.3 | - | -
rxn09480: acetyl-CoA acyltransferase (tetracosanoyl-CoA), peroxisomal | CoA + 3-Oxohexacosyl-CoA -> Acetyl-CoA + Lignoceroyl-CoA | cytosol | 2.3.1.16 | - | -
rxn09523: NADH dehydrogenase, mitochondrial | NADH + H+ + Ubiquinone-6 -> NAD + Ubiquinol-6 | cytosol | 1.6.99.3 | - | -
rxn09531: biotin synthase | S + Dethiobiotin -> 2 H+ + BIOT | cytosol | 2.8.1.6 | - | -
rxn09564: ATP adenylyltransferase | GDP + GTP <-> Phosphate + H+ + GppppG | cytosol | 2.7.7.53 | - | -
rxn09565: ATP adenylyltransferase | Phosphate + H+ + P1-(5'-adenosyl),P4-(5'-guanosyl) tetraphosphate -> ADP + GTP | cytosol | 2.7.7.53 | - | -
rxn09888: cytosine 5-methyltransferase | S-Adenosyl-L-methionine + Cytosine -> S-Adenosyl-homocysteine + H+ + 5-Methylcytosine | cytosol | 2.1.1.37 | - | -
rxn09889: dihydroxy-acid dehydratase (2,3-dihydroxy-3-methylpentanoate) | 2,3-Dihydroxy-3-methylvalerate -> H2O + (R)-2-Oxo-3-methylpentanoate | cytosol | 4.2.1.9 | - | -
rxn09952: alpha-amylase | Starch <-> Dextrin | cytosol | 3.2.1.1 | - | -
rxn09988: alpha-N-arabinofuranosidase | 2 H2O + Arabinan <-> 3 L-Arabinose | cytosol | 3.2.1.55 | - | -
rxn09995: xylan 1,4-beta-xylosidase | H2O + 1,4-beta-D-Xylan <-> Xylose | cytosol | 3.2.1.37 | - | -
rxn10019: fatty-acid--CoA ligase (Iso-C16:1) | ATP + CoA + Fatty acid (Iso-C16:1) -> PPi + AMP + Iso-C16:1 CoA | cytosol | 6.2.1.3 | - | -
rxn10020: fatty-acid--CoA ligase (anteiso-C17:1) | ATP + CoA + Fatty acid (Anteiso-C17:1) -> PPi + AMP + Anteiso-C17:1 CoA | cytosol | 6.2.1.3 | - | -
rxn10021: fatty-acid--CoA ligase (Iso-C17:1) | ATP + CoA + Fatty acid (Iso-C17:1) -> PPi + AMP + Iso-C17:1 CoA | cytosol | 6.2.1.3 | - | -
rxn10054: dCMP deaminase (CMP) | H2O + CMP + H+ -> NH3 + UMP | cytosol | 3.5.4.12 | - | -
rxn10056: NAD kinase (GTP) | NAD + GTP -> NADP + GDP | cytosol | 2.7.1.23 | - | -
rxn10058: NAD kinase (dGTP) | NAD + dGTP -> NADP + dGDP | cytosol | 2.7.1.23 | - | -
rxn10060: NAD kinase (dTTP) | NAD + TTP -> NADP + dTDP | cytosol | 2.7.1.23 | - | -
rxn10075: 2,3-diketo-5-methylthio-1-phosphopentane degradation reaction | 3 H2O + 2,3-diketo5-methylthio-1-phosphopentane -> Phosphate + Formate + 7 H+ + 4-methylthio 2-oxobutyrate | cytosol | - | - | -
rxn10091: cob(I)alamin adenosyltransferase | H2O + ATP + Cbl <-> Phosphate + PPi + Calomide | cytosol | 2.5.1.17 | - | -
rxn10107: Phosphatidylglycerol phosphate phosphatase (Ecoli) | H2O + Phosphatidylglycerophosphate -> Phosphate + H+ + Phospatidylglycerol (Ecoli) | cytosol | 3.1.3.27 | - | -
rxn10192: CDP-glycerol:poly(glycerophosphate) glycerophosphotransferase | 45 CDPglycerol + N-Acetyl-beta-D-mannosaminyl-1,4-N-acetyl-D- glucosaminyldiphosphoundecaprenol -> 45 CMP + Prenol-45n teichoic acid | cytosol | 2.7.8.12 | - | -
rxn10193: Poly(glycerol-phosphate) alpha-glucosyltransferase | 45 UDP-glucose + Prenol-45n teichoic acid -> 45 UDP + Prenol-45n teichoic acid-glucose substituted | cytosol | 2.4.1.52 | - | -
rxn10194: Teichoic acid (unsubstituted) export | Prenol-45n teichoic acid + Peptidoglycan polymer (n-1 subunits) -> Undecaprenylphosphate + glycerol teichoic acid (n=45), linked, unsubstituted | cytosol | 3.6.3.40 | - | -
rxn10232: isoheptadecanoyl-phosphatidylserine decarboxylase | CO2 + Diisoheptadecanoylphosphatidylethanolamine -> 2 H+ + Diisoheptadecanoylphosphatidylserine | cytosol | 4.1.1.65 | - | -
rxn10233: anteisoheptadecanoyl-phosphatidylserine decarboxylase | CO2 + Dianteisoheptadecanoylphosphatidylethanolamine -> 2 H+ + Dianteisoheptadecanoylphosphatidylserine | cytosol | 4.1.1.65 | - | -
rxn10234: isotetradecanoyl-phosphatidylserine decarboxylase | CO2 + Diisotetradecanoylphosphatidylethanolamine -> 2 H+ + Diisotetradecanoylphosphatidylserine | cytosol | 4.1.1.65 | - | -
rxn10235: isopentadecanoyl-phosphatidylserine decarboxylase | CO2 + Diisopentadecanoylphosphatidylethanolamine -> 2 H+ + Diisopentadecanoylphosphatidylserine | cytosol | 4.1.1.65 | - | -
rxn10236: anteisopentadecanoyl-phosphatidylserine decarboxylase | CO2 + Dianteisopentadecanoylphosphatidylethanolamine -> 2 H+ + Dianteisopentadecanoylphosphatidylserine | cytosol | 4.1.1.65 | - | -
rxn10237: isohexadecanoyl-phosphatidylserine decarboxylase | CO2 + Diisohexadecanoylphosphatidylethanolamine -> 2 H+ + Diisohexadecanoylphosphatidylserine | cytosol | 4.1.1.65 | - | -
rxn10253: isoheptadecanoyl-Diacylglycerol kinase | ATP + 1,2-Diisoheptadecanoyl-sn-glycerol -> ADP + 1,2-diisoheptadecanoyl-sn-glycerol 3-phosphate | cytosol | 2.7.1.107 | - | -
rxn10254: anteisoheptadecanoyl-Diacylglycerol kinase | ATP + 1,2-Dianteisoheptadecanoyl-sn-glycerol -> ADP + 1,2-dianteisoheptadecanoyl-sn-glycerol 3-phosphate | cytosol | 2.7.1.107 | - | -
rxn10255: isotetradecanoyl-Diacylglycerol kinase | ATP + 1,2-Diisotetradecanoyl-sn-glycerol -> ADP + 1,2-diisotetradecanoyl-sn-glycerol 3-phosphate | cytosol | 2.7.1.107 | - | -
rxn10256: isopentadecanoyl-Diacylglycerol kinase | ATP + 1,2-Diisopentadecanoyl-sn-glycerol -> ADP + 1,2-diisopentadecanoyl-sn-glycerol 3-phosphate | cytosol | 2.7.1.107 | - | -
rxn10257: anteisopentadecanoyl-Diacylglycerol kinase | ATP + 1,2-Dianteisopentadecanoyl-sn-glycerol -> ADP + 1,2-dianteisopentadecanoyl-sn-glycerol 3-phosphate | cytosol | 2.7.1.107 | - | -
rxn10258: isohexadecanoyl-Diacylglycerol kinase | ATP + 1,2-Diisohexadecanoyl-sn-glycerol -> ADP + 1,2-diisohexadecanoyl-sn-glycerol 3-phosphate | cytosol | 2.7.1.107 | - | -
rxn10289: palmitoyl-lipoteichoic acid synthesis (n=24), linked, unsubstituted | 24 CDPglycerol + Diglucosyl-1,2 dipalmitoylglycerol -> 24 CMP + Palmitoyllipoteichoic acid (n=24), linked, unsubstituted | cytosol | 2.7.8.12 | - | -
rxn10298: palmitoyl-lipoteichoic acid synthesis (n=24), linked, glucose substituted | 24 UDP-glucose + Palmitoyllipoteichoic acid (n=24), linked, unsubstituted -> 24 UDP + Palmitoyllipoteichoic acid (n=24), linked, glucose substituted | cytosol | 2.4.1.52 | - | -
rxn10290: myristoyl-lipoteichoic acid synthesis (n=24), linked, unsubstituted | 24 CDPglycerol + Diglucosyl-1,2 dimyristoylglycerol -> 24 CMP + Myristoyllipoteichoic acid (n=24), linked, unsubstituted | cytosol | 2.7.8.12 | - | -
rxn10299: myristoyl-lipoteichoic acid synthesis (n=24), linked, glucose substituted | 24 UDP-glucose + Myristoyllipoteichoic acid (n=24), linked, unsubstituted -> 24 UDP + Myristoyllipoteichoic acid (n=24), linked, glucose substituted | cytosol | 2.4.1.52 | - | -
rxn10291: stearoyl-lipoteichoic acid synthesis (n=24), linked, unsubstituted | 24 CDPglycerol + Diglucosyl-1,2 distearoylglycerol -> 24 CMP + Stearoyllipoteichoic acid (n=24), linked, unsubstituted | cytosol | 2.7.8.12 | - | -
rxn10300: stearoyl-lipoteichoic acid synthesis (n=24), linked, glucose substituted | 24 UDP-glucose + Stearoyllipoteichoic acid (n=24), linked, unsubstituted -> 24 UDP + Stearoyllipoteichoic acid (n=24), linked, glucose substituted | cytosol | 2.4.1.52 | - | -
rxn10292: isoheptadecanoyl-lipoteichoic acid synthesis (n=24), linked, unsubstituted | 24 CDPglycerol + Diglucosyl-1,2 diisoheptadecanoylglycerol -> 24 CMP + Isoheptadecanoyllipoteichoic acid (n=24), linked, unsubstituted | cytosol | 2.7.8.12 | - | -
rxn10301: isoheptadecanoyl-lipoteichoic acid synthesis (n=24), linked, glucose substituted | 24 UDP-glucose + Isoheptadecanoyllipoteichoic acid (n=24), linked, unsubstituted -> 24 UDP + Isoheptadecanoyllipoteichoic acid (n=24), linked, glucose substituted | cytosol | 2.4.1.52 | - | -
rxn10293: anteisoheptadecanoyl-lipoteichoic acid synthesis (n=24), linked, unsubstituted | 24 CDPglycerol + Diglucosyl-1,2 dianteisoheptadecanoylglycerol -> 24 CMP + Anteisoheptadecanoyllipoteichoic acid (n=24), linked, unsubstituted | cytosol | 2.7.8.12 | - | -
rxn10302: anteisoheptadecanoyl-lipoteichoic acid synthesis (n=24), linked, glucose substituted | 24 UDP-glucose + Anteisoheptadecanoyllipoteichoic acid (n=24), linked, unsubstituted -> 24 UDP + Anteisoheptadecanoyllipoteichoic acid (n=24), linked, glucose substituted | cytosol | 2.4.1.52 | - | -
rxn10294: isotetradecanoyl-lipoteichoic acid synthesis (n=24), linked, unsubstituted | 24 CDPglycerol + Diglucosyl-1,2 diisotetradecanoylglycerol -> 24 CMP + Isotetradecanoyllipoteichoic acid (n=24), linked, unsubstituted | cytosol | 2.7.8.12 | - | -
rxn10303: isotetradecanoyl-lipoteichoic acid synthesis (n=24), linked, glucose substituted | 24 UDP-glucose + Isotetradecanoyllipoteichoic acid (n=24), linked, unsubstituted -> 24 UDP + Isotetradecanoyllipoteichoic acid (n=24), linked, glucose substituted | cytosol | 2.4.1.52 | - | -
rxn10295: isopentadecanoyl-lipoteichoic acid synthesis (n=24), linked, unsubstituted | 24 CDPglycerol + Diglucosyl-1,2 diisopentadecanoylglycerol -> 24 CMP + Isopentadecanoyllipoteichoic acid (n=24), linked, unsubstituted | cytosol | 2.7.8.12 | - | -
rxn10304: isopentadecanoyl-lipoteichoic acid synthesis (n=24), linked, glucose substituted | 24 UDP-glucose + Isopentadecanoyllipoteichoic acid (n=24), linked, unsubstituted -> 24 UDP + Isopentadecanoyllipoteichoic acid (n=24), linked, glucose substituted | cytosol | 2.4.1.52 | - | -
rxn10296: anteisopentadecanoyl-lipoteichoic acid synthesis (n=24), linked, unsubstituted | 24 CDPglycerol + Diglucosyl-1,2 dianteisopentadecanoylglycerol -> 24 CMP + Anteisopentadecanoyllipoteichoic acid (n=24), linked, unsubstituted | cytosol | 2.7.8.12 | - | -
rxn10305: anteisopentadecanoyl-lipoteichoic acid synthesis (n=24), linked, glucose substituted | 24 UDP-glucose + Anteisopentadecanoyllipoteichoic acid (n=24), linked, unsubstituted -> 24 UDP + Anteisopentadecanoyllipoteichoic acid (n=24), linked, glucose substituted | cytosol | 2.4.1.52 | - | -
rxn10297: isohexadecanoyl-lipoteichoic acid synthesis (n=24), linked, unsubstituted | 24 CDPglycerol + Diglucosyl-1,2 diisohexadecanoylglycerol -> 24 CMP + Isohexadecanoyllipoteichoic acid (n=24), linked, unsubstituted | cytosol | 2.7.8.12 | - | -
rxn10306: isohexadecanoyl-lipoteichoic acid synthesis (n=24), linked, glucose substituted | 24 UDP-glucose + Isohexadecanoyllipoteichoic acid (n=24), linked, unsubstituted -> 24 UDP + Isohexadecanoyllipoteichoic acid (n=24), linked, glucose substituted | cytosol | 2.4.1.52 | - | -
rxn10404: fatty-acid--CoA ligase (Iso-C14:0) | ATP + CoA + H+ + fa1 -> PPi + AMP + Iso-C14:0 CoA | cytosol | 6.2.1.3 | - | -
rxn10405: fatty-acid--CoA ligase (anteiso-C15:0) | ATP + CoA + H+ + fa4 -> PPi + AMP + Anteiso-C15:0 CoA | cytosol | 6.2.1.3 | - | -
rxn10406: fatty-acid--CoA ligase (Iso-C15:0) | ATP + CoA + H+ + fa3 -> PPi + AMP + Iso-C15:0 CoA | cytosol | 6.2.1.3 | - | -
rxn10407: fatty-acid--CoA ligase (Iso-C16:0) | ATP + CoA + H+ + fa6 -> PPi + AMP + Iso-C16:0 CoA | cytosol | 6.2.1.3 | - | -
rxn10408: fatty-acid--CoA ligase (anteiso-C17:0) | ATP + CoA + H+ + fa12 -> PPi + AMP + Anteiso-C17:0 CoA | cytosol | 6.2.1.3 | - | -
rxn10409: fatty-acid--CoA ligase (Iso-C17:0) | ATP + CoA + H+ + fa11 -> PPi + AMP + Iso-C17:0 CoA | cytosol | 6.2.1.3 | - | -
rxn10790: Ferrochelatase | Protoporphyrin + Iron(II) mycobactin T <-> Heme + 2 H+ + mycobactin T | cytosol | - | - | -
rxn12218: ferrochelatase | Fe2+ + Protoporphyrin <-> Heme + 2 H+ | cytosol | - | - | -
rxn10798: Mycobactin Fe transfer | Iron(II) mycobactin T <-> Fe2+ + mycobactin T | cytosol | - | - | -
rxn11548: S-Adenosyl-L-methionine:tRNA (guanine-N1-)-methyltransferase | S-Adenosyl-L-methionine + tRNA guanine -> S-Adenosyl-homocysteine + H+ + tRNA containing N1-methylguanine | cytosol | 2.1.1.31 | - | -
rxn11550: S-Adenosyl-L-methionine:tRNA (guanine-N7-)-methyltransferase | S-Adenosyl-L-methionine + tRNA guanine -> S-Adenosyl-homocysteine + tRNA containing N7-methylguanine | cytosol | 2.1.1.33 | - | -
rxn11564: S-Adenosyl-L-methionine:tRNA (guanosine-2'-O-)-methyltransferase | S-Adenosyl-L-methionine + tRNA guanine -> S-Adenosyl-homocysteine + H+ + tRNA containing 2'-O-methylguanosine | cytosol | 2.1.1.34 | - | -
rxn11599 | H2O + Penicillin G -> H+ + Benzylpenicilloic acid | cytosol | 3.5.2.6 | - | -
rxn11663: 4-(phosphonooxy)threonine:NAD oxidoreductase | NAD + 4-(Phosphonooxy)-threonine <-> NADH + CO2 + 3-Amino-2-oxopropyl phosphate | cytosol | 1.1.1.262 | - | -
rxn12778: adenine phosphoribosyltransferase | PPi + AICAR <-> PRPP + C04051 | cytosol | 2.4.2.7 | - | -
rxn13420: 3-Hydroxybutyryl-CoA-hydratase | H2O + Crotonyl-CoA <-> 3-Hydroxybutyryl-CoA | cytosol | - | - | -
rxn13421: 3-Hydroxybutyryl-CoA-reductase | NAD + 3-Hydroxybutyryl-CoA <-> NADH + H+ + Acetoacetyl-CoA | cytosol | - | - | -
rxn13705: ferredoxin-NADP reductase | NADP + H+ + ferrodoxin (reduced form 4:2) <-> NADPH + ferrodoxin (oxidized form 4:2) | cytosol | 1.18.1.2 | - | -
rxn13728: NADH dehydrogenase (methylmenaquinone7 & no proton) | NADH + H+ + methylmenaquinone 7 -> NAD + methymenaquinol 7 | cytosol | 1.6.99.3 | - | -
rxn13741: proline oxidase | L-Proline + Ubiquinone-8 -> H+ + 1-Pyrroline-5-carboxylate + Ubiquinol-8 | cytosol | 1.5.1.2 | - | -
rxn13936: Peptidoglycan subunit synthesis | 2 Undecaprenyl-diphospho-N-acetylmuramoyl--N-acetylglucosamine-L-ala-D-glu-meso-2-6-diaminopimeloyl-D-ala-D-ala -> 2 H+ + 2 Bactoprenyl diphosphate + two linked disacharide pentapeptide murein units (uncrosslinked, middle of chain) | cytosol | - | - | -
rxn14093: ATP:N-acetyl-D-hexosamine 1-phosphotransferase | ATP + N-Acetyl-D-hexosamine <-> ADP + N-Acetyl-alpha-D-hexosamine 1-phosphate | cytosol | 2.7.1.162 | - | -
rxn14132: [enzyme]-S-sulfanylcysteine:tRNA-uridine sulfurtransferase(ATP-hydrolysing) | ATP + tRNA uridine + C15812 <-> PPi + AMP + C15811 + tRNA containing s2U | cytosol | 2.8.1.4 | - | -
rxn14357: GDP-mannose: D-fructose-6-phosphate 2-alpha-D-mannosyltransferase | GDP + Mannosylfructose 6-phosphate -> D-fructose-6-phosphate + GDP-mannose | cytosol | 2.4.1.246 | - | -
rxn06181: ATP:[protein]-L-tyrosine O-phosphotransferase (receptor-type) | ATP + Protein tyrosine -> ADP + Protein tyrosine phosphate | cytosol | 2.7.10.1, 2.7.10.2, 2.7.12.1, 2.7.12.2 | - | -
rxn06182: Protein-tyrosine-phosphate phosphohydrolase | H2O + Protein tyrosine phosphate -> Phosphate + H+ + Protein tyrosine | cytosol | 3.1.3.48 | - | -
rxn06252: Alditol:NAD+ 1-oxidoreductase | NADH + H+ + Aldose -> NAD + Alditol | cytosol | 1.1.1.21 | - | -
rxn06253: Alditol:NADP+ 1-oxidoreductase | NADP + Alditol <-> NADPH + H+ + Aldose | cytosol | 1.1.1.21 | - | -
rxn10563: indolepyruvate ferredoxin oxidoreductase (hydroxyphenylpyvurate) | CoA + p-hydroxyphenylpyruvate + 2 ferredoxin (oxidized) 2[4Fe-4S] <-> CO2 + H+ + 4-Hydroxyphenylacetyl-CoA + 2 ferredoxin (reduced) 2[4Fe-4S] | cytosol | - | - | -
rxn13768: Ech Hydrogenase | ferredoxin (reduced) 2[4Fe-4S] <-> ferredoxin (oxidized) 2[4Fe-4S] | cytosol | - | - | -